L-aspartate degradation III (anaerobic) in an organism or community that the file does not name
Subsystem of ER (cumbof/muODE), a genome-scale metabolic model of an organism or community that the file does not name. It holds 4 reactions and 3 genes.

- NH3 + ATP + L-Glutamate → Phosphate + H+ + ADP + L-Glutamine in the cytosol. L-Glutamate:ammonia ligase (ADP-forming) (EC 6.3.1.2), encoded by CP001107_1_2248 or CP001107_1_609. KEGG R00253; MetaNetX MNXR100024.
- L-Aspartate → NH3 + Fumarate in the cytosol. L-Aspartate ammonia-lyase (EC 3.5.1.38, 3.5.1.2), encoded by CP001107_1_1277. KEGG R00490; MetaNetX MNXR96099.
- NH3 + ATP + Undecaprenyl-diphospho-N-acetylmuramoyl-(N-acetylglucosamine)-L-alanyl-D-glutamyl-L-lysyl-D-alanyl-D-alanine → Phosphate + H+ + ADP + Undecaprenyl-diphospho-N-acetylmuramoyl-(N-acetylglucosamine)-L-alanyl-D-glutaminyl-L-lysyl-D-alanyl-D-alanine in the cytosol. glutamine synthetase, putative (EC 6.3.1.2), encoded by CP001107_1_2248 or CP001107_1_609.
- NH3 + ATP + Undecaprenyl-diphospho-N-acetylmuramoyl--N-acetylglucosamine-L-ala-D-glu-meso-2-6-diaminopimeloyl-D-ala-D-ala → Phosphate + H+ + ADP + Undecaprenyl-diphospho-N-acetylmuramoyl-(N-acetylglucosamine)-L-alanyl-D-glutaminyl-meso-2,6-diaminopimeloyl-D-alanyl-D-alanine in the cytosol. glutamine synthetase, putative (EC 6.3.1.2), encoded by CP001107_1_2248 or CP001107_1_609.

Genes: CP001107_1_2248, CP001107_1_609, CP001107_1_1277